KBase model GCF_000240165.1: Fatty acid elongation
Organism: Streptantibioticus cattleyicolor NRRL 8057 = DSM 46488
18 reactions and 30 genes.
The model file names no subsystems; reactions are grouped by the subsystem or pathway that their identifiers have in BiGG, VMH, KEGG or MetaCyc, so a group may be only a fragment of its pathway.

1. (S)-3-Hydroxyhexadecanoyl-CoA:NAD+ oxidoreductase, EC 1.1.1.211, 1.1.1.35
   NAD + (S)-3-Hydroxyhexadecanoyl-CoA ⇌ NADH + H+ + 3-Oxopalmitoyl-CoA  (cytosol)
   Genes: SCATT_RS29340 and SCATT_RS32025 and SCATT_RS19855 and SCATT_RS24125 and SCATT_RS22145 and SCATT_RS24650 and SCATT_RS22975

2. myristoyl-CoA:acetylCoA C-myristoyltransferase, EC 2.3.1.155, 2.3.1.16
   Acetyl-CoA + Myristoyl-CoA ⇌ CoA + 3-Oxopalmitoyl-CoA  (cytosol)
   Genes: SCATT_RS22150 and SCATT_RS03035 and SCATT_RS26620 and SCATT_RS29525 and SCATT_RS16345 and SCATT_RS24120 and SCATT_RS09780 and SCATT_RS03400 and SCATT_RS19925

3. Hexanoyl-CoA:acetyl-CoA C-acyltransferase, EC 2.3.1.16
   Acetyl-CoA + Hexanoyl-CoA ⇌ CoA + 3-Oxooctanoyl-CoA  (cytosol)
   Genes: SCATT_RS03035 and SCATT_RS22150 and SCATT_RS26620 and SCATT_RS29525 and SCATT_RS16345 and SCATT_RS24120 and SCATT_RS09780 and SCATT_RS03400 and SCATT_RS19925

4. (S)-Hydroxyoctanoyl-CoA:NAD+ oxidoreductase, EC 1.1.1.211, 1.1.1.35
   NAD + (S)-Hydroxyoctanoyl-CoA ⇌ NADH + H+ + 3-Oxooctanoyl-CoA  (cytosol)
   Genes: SCATT_RS29340 and SCATT_RS32025 and SCATT_RS19855 and SCATT_RS24125 and SCATT_RS22145 and SCATT_RS24650 and SCATT_RS22975

5. (S)-Hydroxydecanoyl-CoA hydro-lyase, EC 4.2.1.17, 4.2.1.74
   (S)-Hydroxydecanoyl-CoA ⇌ H2O + (2E)-Decenoyl-CoA  (cytosol)
   Genes: SCATT_RS04745 and SCATT_RS29595 and SCATT_RS26605 and SCATT_RS18890 and SCATT_RS31685 and SCATT_RS33335 and SCATT_RS32010 and SCATT_RS03415 and SCATT_RS20150 and SCATT_RS11060 and SCATT_RS25820 and SCATT_RS22145 and SCATT_RS23310

6. (S)-3-Hydroxydodecanoyl-CoA hydro-lyase, EC 4.2.1.17, 4.2.1.74
   (S)-3-Hydroxydodecanoyl-CoA ⇌ H2O + (2E)-Dodecenoyl-CoA  (cytosol)
   Genes: SCATT_RS04745 and SCATT_RS29595 and SCATT_RS26605 and SCATT_RS18890 and SCATT_RS31685 and SCATT_RS25820 and SCATT_RS33335 and SCATT_RS32010 and SCATT_RS03415 and SCATT_RS20150 and SCATT_RS11060 and SCATT_RS22145 and SCATT_RS23310

7. (S)-3-Hydroxytetradecanoyl-CoA:NAD+ oxidoreductase, EC 1.1.1.211, 1.1.1.35
   NAD + (S)-3-Hydroxytetradecanoyl-CoA ⇌ NADH + H+ + 3-Oxotetradecanoyl-CoA  (cytosol)
   Genes: SCATT_RS29340 and SCATT_RS32025 and SCATT_RS19855 and SCATT_RS24125 and SCATT_RS22145 and SCATT_RS24650 and SCATT_RS22975

8. Lauroyl-CoA:acetyl-CoA C-acyltransferase, EC 2.3.1.16
   Acetyl-CoA + Lauroyl-CoA ⇌ CoA + 3-Oxotetradecanoyl-CoA  (cytosol)
   Genes: SCATT_RS03035 and SCATT_RS22150 and SCATT_RS26620 and SCATT_RS29525 and SCATT_RS16345 and SCATT_RS24120 and SCATT_RS09780 and SCATT_RS03400 and SCATT_RS19925

9. (S)-3-Hydroxyhexadecanoyl-CoA hydro-lyase, EC 4.2.1.17, 4.2.1.74
   (S)-3-Hydroxyhexadecanoyl-CoA ⇌ H2O + (2E)-Hexadecenoyl-CoA  (cytosol)
   Genes: SCATT_RS04745 and SCATT_RS29595 and SCATT_RS26605 and SCATT_RS18890 and SCATT_RS31685 and SCATT_RS25820 and SCATT_RS33335 and SCATT_RS32010 and SCATT_RS03415 and SCATT_RS20150 and SCATT_RS11060 and SCATT_RS22145 and SCATT_RS23310

10. (S)-Hydroxydecanoyl-CoA:NAD+ oxidoreductase, EC 1.1.1.211, 1.1.1.35
   NAD + (S)-Hydroxydecanoyl-CoA ⇌ NADH + H+ + 3-Oxodecanoyl-CoA  (cytosol)
   Genes: SCATT_RS29340 and SCATT_RS32025 and SCATT_RS19855 and SCATT_RS24125 and SCATT_RS22145 and SCATT_RS24650 and SCATT_RS22975

11. Octanoyl-CoA:acetyl-CoA C-acyltransferase, EC 2.3.1.16
   Acetyl-CoA + Octanoyl-CoA ⇌ CoA + 3-Oxodecanoyl-CoA  (cytosol)
   Genes: SCATT_RS03035 and SCATT_RS22150 and SCATT_RS26620 and SCATT_RS29525 and SCATT_RS16345 and SCATT_RS24120 and SCATT_RS09780 and SCATT_RS03400 and SCATT_RS19925

12. (S)-Hydroxyoctanoyl-CoA hydro-lyase, EC 4.2.1.17, 4.2.1.74
   (S)-Hydroxyoctanoyl-CoA ⇌ H2O + (2E)-Octenoyl-CoA  (cytosol)
   Genes: SCATT_RS04745 and SCATT_RS29595 and SCATT_RS26605 and SCATT_RS18890 and SCATT_RS31685 and SCATT_RS33335 and SCATT_RS32010 and SCATT_RS03415 and SCATT_RS20150 and SCATT_RS11060 and SCATT_RS25820 and SCATT_RS22145 and SCATT_RS23310

13. Decanoyl-CoA:acetyl-CoA C-acyltransferase, EC 2.3.1.16
   Acetyl-CoA + Decanoyl-CoA ⇌ CoA + 3-Oxododecanoyl-CoA  (cytosol)
   Genes: SCATT_RS22150 and SCATT_RS03035 and SCATT_RS26620 and SCATT_RS29525 and SCATT_RS16345 and SCATT_RS24120 and SCATT_RS09780 and SCATT_RS03400 and SCATT_RS19925

14. (S)-3-Hydroxydodecanoyl-CoA:NAD+ oxidoreductase, EC 1.1.1.211, 1.1.1.35
   NAD + (S)-3-Hydroxydodecanoyl-CoA ⇌ NADH + H+ + 3-Oxododecanoyl-CoA  (cytosol)
   Genes: SCATT_RS29340 and SCATT_RS22975 and SCATT_RS19855 and SCATT_RS24125 and SCATT_RS22145 and SCATT_RS24650 and SCATT_RS32025

15. (S)-Hydroxyhexanoyl-CoA:NAD+ oxidoreductase, EC 1.1.1.211, 1.1.1.35
   NAD + (S)-Hydroxyhexanoyl-CoA ⇌ NADH + H+ + 3-Oxohexanoyl-CoA  (cytosol)
   Genes: SCATT_RS29340 and SCATT_RS32025 and SCATT_RS19855 and SCATT_RS24125 and SCATT_RS22145 and SCATT_RS24650 and SCATT_RS22975

16. butanoyl-CoA:acetyl-CoA C-butanoyltransferase, EC 2.3.1.16, 2.3.1.9
   Acetyl-CoA + Butyryl-CoA ⇌ CoA + 3-Oxohexanoyl-CoA  (cytosol)
   Genes: (SCATT_RS22150 and SCATT_RS03035 and SCATT_RS26620 and SCATT_RS29525 and SCATT_RS16345 and SCATT_RS24120 and SCATT_RS09780 and SCATT_RS03400 and SCATT_RS19925) or (SCATT_RS03035 and SCATT_RS06680 and SCATT_RS26620 and SCATT_RS29525 and SCATT_RS11030 and SCATT_RS16345 and SCATT_RS24120 and SCATT_RS09780 and SCATT_RS19925)

17. (S)-3-Hydroxytetradecanoyl-CoA hydro-lyase, EC 4.2.1.17, 4.2.1.74
   (S)-3-Hydroxytetradecanoyl-CoA ⇌ H2O + (2E)-Tetradecenoyl-CoA  (cytosol)
   Genes: SCATT_RS04745 and SCATT_RS29595 and SCATT_RS26605 and SCATT_RS18890 and SCATT_RS31685 and SCATT_RS25820 and SCATT_RS33335 and SCATT_RS32010 and SCATT_RS03415 and SCATT_RS20150 and SCATT_RS11060 and SCATT_RS22145 and SCATT_RS23310

18. (S)-Hydroxyhexanoyl-CoA hydro-lyase, EC 4.2.1.-, 4.2.1.17, 4.2.1.74
   (S)-Hydroxyhexanoyl-CoA → H2O + (2E)-Hexenoyl-CoA  (cytosol)